Lysine biosynthesis - Bifidobacterium longum subsp. longum JDM301
KEGG pathway bll00300
Organism: Bifidobacterium longum subsp. longum JDM301 (Prokaryotes > Bacteria > Actinomycetota > Bifidobacterium)
Genes are placed on KEGG's reference pathway by orthology. The organism may not use every step.
Class: Metabolism > Amino acid metabolism

## Lysine biosynthesis, succinyl-DAP pathway, aspartate => lysine (module M00016, complete in this genome)
1. L-Aspartate => 4-Phospho-L-aspartate. ATP + L-Aspartate <=> ADP + 4-Phospho-L-aspartate (R00480, EC 2.7.2.4). Catalysed by aspartate kinase: BLJ_0147.
2. 4-Phospho-L-aspartate => L-Aspartate 4-semialdehyde. L-Aspartate 4-semialdehyde + Orthophosphate + NADP+ <=> 4-Phospho-L-aspartate + NADPH + H+ (R02291, EC 1.2.1.11). Catalysed by aspartate-semialdehyde dehydrogenase: BLJ_0149.
3. L-Aspartate 4-semialdehyde => (2S,4S)-4-Hydroxy-2,3,4,5-tetrahydrodipicolinate. L-Aspartate 4-semialdehyde + Pyruvate <=> (2S,4S)-4-Hydroxy-2,3,4,5-tetrahydrodipicolinate + H2O (R10147, EC 4.3.3.7). Catalysed by 4-hydroxy-tetrahydrodipicolinate synthase: BLJ_0490.
4. (2S,4S)-4-Hydroxy-2,3,4,5-tetrahydrodipicolinate => 2,3,4,5-Tetrahydrodipicolinate. 2,3,4,5-Tetrahydrodipicolinate + NAD+ + H2O <=> (2S,4S)-4-Hydroxy-2,3,4,5-tetrahydrodipicolinate + NADH + H+ (R04198, EC 1.17.1.8). Catalysed by 4-hydroxy-tetrahydrodipicolinate reductase: BLJ_0489. Alternatively: 2,3,4,5-Tetrahydrodipicolinate + NADP+ + H2O <=> (2S,4S)-4-Hydroxy-2,3,4,5-tetrahydrodipicolinate + NADPH + H+ (R04199, EC 1.17.1.8). Catalysed by 4-hydroxy-tetrahydrodipicolinate reductase: BLJ_0489.
5. 2,3,4,5-Tetrahydrodipicolinate => N-Succinyl-2-L-amino-6-oxoheptanedioate. Succinyl-CoA + 2,3,4,5-Tetrahydrodipicolinate + H2O <=> CoA + N-Succinyl-2-L-amino-6-oxoheptanedioate (R04365, EC 2.3.1.117). Catalysed by 2,3,4,5-tetrahydropyridine-2,6-dicarboxylate N-succinyltransferase: BLJ_1564.
6. N-Succinyl-2-L-amino-6-oxoheptanedioate <=> N-Succinyl-LL-2,6-diaminoheptanedioate. N-Succinyl-LL-2,6-diaminoheptanedioate + 2-Oxoglutarate <=> N-Succinyl-2-L-amino-6-oxoheptanedioate + L-Glutamate (R04475, EC 2.6.1.17). Catalysed by acetylornithine/N-succinyldiaminopimelate aminotransferase: argD (BLJ_0639).
7. N-Succinyl-LL-2,6-diaminoheptanedioate => LL-2,6-Diaminoheptanedioate. N-Succinyl-LL-2,6-diaminoheptanedioate + H2O <=> Succinate + LL-2,6-Diaminoheptanedioate (R02734, EC 3.5.1.18). Catalysed by succinyl-diaminopimelate desuccinylase: BLJ_1831.
8. LL-2,6-Diaminoheptanedioate <=> meso-2,6-Diaminoheptanedioate (R02735, EC 5.1.1.7). Catalysed by diaminopimelate epimerase: BLJ_1383.
9. meso-2,6-Diaminoheptanedioate => L-Lysine. meso-2,6-Diaminoheptanedioate <=> L-Lysine + CO2 (R00451, EC 4.1.1.20). Catalysed by diaminopimelate decarboxylase: BLJ_1843.

## Further reactions
meso-2,6-Diaminoheptanedioate => UDP-N-acetylmuramoyl-L-alanyl-gamma-D-glutamyl-meso-2,6-diaminopimelate. ATP + UDP-N-acetylmuramoyl-L-alanyl-D-glutamate + meso-2,6-Diaminoheptanedioate <=> ADP + Orthophosphate + UDP-N-acetylmuramoyl-L-alanyl-gamma-D-glutamyl-meso-2,6-diaminopimelate (R02788, EC 6.3.2.13). Catalysed by UDP-N-acetylmuramoyl-L-alanyl-D-glutamate--2,6-diaminopimelate ligase: murE (BLJ_1259).
UDP-N-acetylmuramoyl-L-alanyl-gamma-D-glutamyl-meso-2,6-diaminopimelate => UDP-N-acetylmuramoyl-L-alanyl-D-glutamyl-6-carboxy-L-lysyl-D-alanyl-D-alanine. ATP + UDP-N-acetylmuramoyl-L-alanyl-gamma-D-glutamyl-meso-2,6-diaminopimelate + D-Alanyl-D-alanine <=> ADP + Orthophosphate + UDP-N-acetylmuramoyl-L-alanyl-D-glutamyl-6-carboxy-L-lysyl-D-alanyl-D-alanine (R04617, EC 6.3.2.10). Catalysed by UDP-N-acetylmuramoyl-tripeptide--D-alanyl-D-alanine ligase: BLJ_1299.
L-Homoserine <=> L-Aspartate 4-semialdehyde. L-Homoserine + NAD+ <=> L-Aspartate 4-semialdehyde + NADH + H+ (R01773, EC 1.1.1.3). Catalysed by homoserine dehydrogenase: BLJ_1842.
L-Homoserine <=> L-Aspartate 4-semialdehyde. L-Homoserine + NADP+ <=> L-Aspartate 4-semialdehyde + NADPH + H+ (R01775, EC 1.1.1.3). Catalysed by homoserine dehydrogenase: BLJ_1842.

## Modules complete in this genome
Lysine biosynthesis, succinyl-DAP pathway, aspartate => lysine (M00016)
